One subsystem of yeast_merged (molecular-systems-biology/thermo-flux), a genome-scale metabolic model of an organism or community that the file does not name: 6 reactions.
The model file names no subsystems; reactions are grouped by the subsystem or pathway that their identifiers have in BiGG, VMH, KEGG or MetaCyc, so a group may be only a fragment of its pathway.

reaction | equation | compartment | EC | gene rule | PMID
Glycogen synthase  UDPGlc | H2O + 4 UDPglucose ⇌ Glycogen C6H10O5 + 4 UDP C9H11N2O12P2 | cytosol | - | - | -
Phosphoglucomutase | D-Glucose 1-phosphate ⇌ D-Glucose 6-phosphate | cytosol | 5.4.2.2, 5.4.2.5, 5.4.2.8 | - | -
Aldehyde dehydrogenase (acetaldehyde, NADP) | Acetaldehyde + H2O + NADP+ ⇌ Acetate + NADPH | cytosol | 1.2.1.-, 1.2.1.4, 1.2.1.5 | - | -
Glycerol kinase | ATP C10H12N5O13P3 + Glycerol ⇌ ADP C10H12N5O10P2 + Glycerol 3-phosphate | cytosol | 2.7.1.30 | - | -
Glycerol-3-phosphatase | Glycerol 3-phosphate + H2O ⇌ Glycerol + Phosphate | cytosol | 3.1.3.2, 3.1.3.21 | - | -
Glycerol-3-phosphate dehydrogenase (NADP) | Glycerol 3-phosphate + Ubiquinone-8 ⇌ Dihydroxyacetone phosphate + Ubiquinol-8 | cytosol | 1.1.1.94 | - | -

Subsystem: Alternate Carbon Metabolism